A KEGG organism pathway
Organism: Marinomonas posidonica (Prokaryotes > Bacteria > other Gammaproteobacteria > Marinomonas)
Genes are placed on KEGG's reference pathway by orthology. The organism may not use every step.
Only part of this genome's gene assignments is listed here.

Reaction sequence 1
1. Oxaloacetate + Acetyl-CoA => Citrate. Citrate + CoA <=> Acetyl-CoA + H2O + Oxaloacetate (R00351, EC 2.3.3.1, 2.3.3.5). Catalysed by citrate synthase: Mar181_1263; 2-methylcitrate synthase: Mar181_2887.
2. Citrate => Isocitrate. Citrate <=> cis-Aconitate + H2O (R01325, EC 4.2.1.3). Catalysed by aconitate hydratase 2 / 2-methylisocitrate dehydratase: Mar181_1888. Then: Isocitrate <=> cis-Aconitate + H2O (R01900, EC 4.2.1.3). Catalysed by aconitate hydratase 2 / 2-methylisocitrate dehydratase: Mar181_1888. Alternatively: Citrate <=> Isocitrate (R01324, EC 4.2.1.3). Catalysed by aconitate hydratase 2 / 2-methylisocitrate dehydratase: Mar181_1888.
3. Isocitrate => 2-Oxoglutarate. Isocitrate + NADP+ <=> Oxalosuccinate + NADPH + H+ (R01899, EC 1.1.1.42). Catalysed by isocitrate dehydrogenase: Mar181_0967. Then: Oxalosuccinate <=> 2-Oxoglutarate + CO2 (R00268, EC 1.1.1.42). Catalysed by isocitrate dehydrogenase: Mar181_0967. Alternatively: Isocitrate + NADP+ <=> 2-Oxoglutarate + CO2 + NADPH + H+ (R00267, EC 1.1.1.42). Catalysed by isocitrate dehydrogenase: Mar181_0967.

Further reactions
  (R)-2,3-Dihydroxy-3-methylbutanoate => 3-Methyl-2-oxobutanoic acid. (R)-2,3-Dihydroxy-3-methylbutanoate <=> 3-Methyl-2-oxobutanoic acid + H2O (R04441, EC 4.2.1.9). Catalysed by dihydroxy-acid dehydratase: Mar181_0631.
  (R)-2,3-Dihydroxy-3-methylpentanoate => (S)-3-Methyl-2-oxopentanoic acid. (R)-2,3-Dihydroxy-3-methylpentanoate <=> (S)-3-Methyl-2-oxopentanoic acid + H2O (R05070, EC 4.2.1.9). Catalysed by dihydroxy-acid dehydratase: Mar181_0631.
  N-Acetyl-L-glutamate => N-Acetyl-L-glutamate 5-phosphate. ATP + N-Acetyl-L-glutamate <=> ADP + N-Acetyl-L-glutamate 5-phosphate (R02649, EC 2.7.2.8). Catalysed by acetylglutamate kinase: Mar181_3037.
  N-Acetylornithine => L-Ornithine. N-Acetylornithine + H2O <=> Acetate + L-Ornithine (R00669, EC 3.5.1.16). Catalysed by acetylornithine deacetylase: Mar181_2739.
  3-Methyl-2-oxobutanoic acid + Acetyl-CoA => alpha-Isopropylmalate. alpha-Isopropylmalate + CoA <=> Acetyl-CoA + 3-Methyl-2-oxobutanoic acid + H2O (R01213, EC 2.3.3.13). Catalysed by 2-isopropylmalate synthase: Mar181_1582.
  L-Aspartate => 4-Phospho-L-aspartate. ATP + L-Aspartate <=> ADP + 4-Phospho-L-aspartate (R00480, EC 2.7.2.4). Catalysed by aspartate kinase: Mar181_0676.
  L-Aspartate 4-semialdehyde => L-2,4-Diaminobutanoate. L-Glutamate + L-Aspartate 4-semialdehyde <=> 2-Oxoglutarate + L-2,4-Diaminobutanoate (R06977, EC 2.6.1.76). Catalysed by diaminobutyrate-2-oxoglutarate transaminase: Mar181_2694.
  2-Oxoglutarate <=> L-Glutamate. L-Alanine + 2-Oxoglutarate <=> Pyruvate + L-Glutamate (R00258, EC 2.6.1.2). Catalysed by alanine-synthesizing transaminase: Mar181_1688.
  Links 2-Oxoglutarate + L-Phenylalanine and L-Glutamate + Phenylpyruvate. L-Phenylalanine + 2-Oxoglutarate <=> Phenylpyruvate + L-Glutamate (R00694, EC 2.6.1.1). Catalysed by aspartate aminotransferase: Mar181_2769.
  Links 2-Oxoglutarate + L-Tyrosine and L-Glutamate + 3-(4-Hydroxyphenyl)pyruvate. L-Tyrosine + 2-Oxoglutarate <=> 3-(4-Hydroxyphenyl)pyruvate + L-Glutamate (R00734, EC 2.6.1.1). Catalysed by aspartate aminotransferase: Mar181_2769.
  2-Oxoglutarate => Succinyl-CoA. 2-Oxoglutarate + CoA + NAD+ <=> Succinyl-CoA + CO2 + NADH + H+ (R08549, EC 1.2.1.105). Catalysed by 2-oxoglutarate dehydrogenase E2 component (dihydrolipoamide succinyltransferase): Mar181_1269.
  2-Oxoadipate => Glutaryl-CoA. 2-Oxoadipate + CoA + NAD+ <=> Glutaryl-CoA + CO2 + NADH + H+ (R01933, EC 1.2.1.-). Catalysed by 2-oxoglutarate dehydrogenase E2 component (dihydrolipoamide succinyltransferase): Mar181_1269.
  Pyruvate => Acetyl-CoA. Pyruvate + CoA + NAD+ <=> Acetyl-CoA + CO2 + NADH + H+ (R00209, EC 1.2.1.104). Catalysed by pyruvate dehydrogenase E2 component (dihydrolipoyllysine-residue acetyltransferase): Mar181_1671.
  Oxaloacetate <=> L-Aspartate. L-Aspartate + 2-Oxoglutarate <=> Oxaloacetate + L-Glutamate (R00355, EC 2.6.1.1). Catalysed by aspartate aminotransferase: Mar181_2769.

Name of this pathway: 2-Oxocarboxylic acid metabolism - Marinomonas posidonica
KEGG pathway mpc01210
Class: Pathway map

Modules complete in this genome
  Valine/isoleucine biosynthesis, pyruvate => valine / 2-oxobutanoate => isoleucine (M00019)
  Ectoine biosynthesis, aspartate => ectoine (M00033)
  Citrate cycle, first carbon oxidation, oxaloacetate => 2-oxoglutarate (M00010)
  Citrate cycle, second carbon oxidation, 2-oxoglutarate => oxaloacetate (M00011)
  Leucine biosynthesis, 2-oxoisovalerate => 2-oxoisocaproate (M00432)
